Dicarboxylic acid biosynthesis (C12DCA) in Yarrowia lipolytica
Subsystem of Genome-scale model of Yarrowia lipolytica W29 (yhong075-sketch/iyali26_gem), a genome-scale metabolic model of Yarrowia lipolytica. It holds 3 reactions and 8 genes.

- H2O + NAD + omega-oxo-dodecanoate => H+_p+1 + NADH + Dodecanedioate in the cytoplasm. Aldehyde dehydrogenase (hydroxy-dodecanoate), encoded by YALI1_B02194g [YALI1B02194g] and YALI1_E18480g [YALI1E18480g] and COBRAProtein947 [YALI1A18062g] and YALI1_F31215g [YALI1F31215g].
- H+_p+1 + NADPH + oxygen + laurate => H2O + NADP(+)_C21H28N7O17P3 + omega-hydroxy-dodecanoate in the cytoplasm. Dodecanoate hydroxylase (EC 1.6.2.4), encoded by COBRAProtein940 [YALI1E30815g] and YALI1_F02132g [YALI1F02132g] and YALI1_D05474g [YALI1D05474g].
- oxygen + omega-hydroxy-dodecanoate => hydrogen peroxide + omega-oxo-dodecanoate in the cytoplasm. Fatty alcohol oxidase (dodecanoate) (EC 1.1.3.13), encoded by YALI1_B18572g [YALI1B18572g]. MetaNetX MNXR175276.